Triacylglycerol Degradation TG(18:1(11Z)/20:0/18:0) (SMP0012985, PW013848)

Organism: Arabidopsis thaliana
Category: Metabolite Pathway / Metabolic

Reactions:
1. Water + TG(18:1(11Z)/20:0/18:0) => DG(18:1(11Z)/20:0/0:0) + Stearic acid + Hydrogen Ion; enzyme: triacylglycerol lipase (SDP1); EC 3.1.1.3
2. DG(18:1(11Z)/20:0/0:0) + Water => MG(0:0/20:0/0:0) + Hydrogen Ion + cis-Vaccenic acid; enzyme: diglyceride lipase (?); EC 3.1.1.34/3.1.1.79
3. MG(0:0/20:0/0:0) => MG(20:0/0:0/0:0); spontaneous
4. Water + MG(20:0/0:0/0:0) => Glycerol + Arachidic acid + Hydrogen Ion; enzyme: acylhydrolase (DSEL); EC 3.1.1.23
5. Glycerol + Adenosine triphosphate <=> Adenosine diphosphate + Hydrogen Ion + Glycerol 3-phosphate; enzyme: glycerol kinase (NHO1); EC 2.7.1.30
6. Transport: Glycerol 3-phosphate [Cytosol] => Glycerol 3-phosphate [Mitochondrial Inner Membrane]; transporter: glycerol 3-phosphate transporter (?)
7. Glycerol 3-phosphate + an electron-transfer quinone => Glycerone phosphate + electron-transfer quinol; enzyme: glycerol-3-phosphate dehydrogenase (SDP6); EC 1.1.5.3

Linked pathways:
diacylglycerol and triacylglycerol biosynthesis via TG(18:1(11Z)/20:0/18:0)

Proteins:
glycerol kinase (NHO1, Q9M8L4); acylhydrolase (DSEL, O49523); glycerol 3-phosphate transporter (?, Z0Z000); glycerol-3-phosphate dehydrogenase (SDP6, Q9SS48); diglyceride lipase (?, Z0Z000); triacylglycerol lipase (SDP1, Q9LZA6)

Metabolites:
Adenosine diphosphate; Adenosine triphosphate; Arachidic acid; DG(18:1(11Z)/20:0/0:0); Glycerol; Glycerol 3-phosphate; Glycerone phosphate; Hydrogen Ion; MG(0:0/20:0/0:0); MG(20:0/0:0/0:0); Stearic acid; TG(18:1(11Z)/20:0/18:0); Water; an electron-transfer quinone; cis-Vaccenic acid; electron-transfer quinol

Summary:
In higher plants, the primary seed storage reserve is triacylglycerol rather than carbohydrates. Thus, triacylglycerol degradation is an important pathway from which plants obtain energy for growth. First, triacylglycerol lipase, an enzyme localized to the oil body (storage vacuole) membrane, catalyzes the conversion of a triglyceride into a 1,2-diglyceride. Second, the predicted enzyme diglyceride lipase (coloured orange in the image) is theorized to catalyze the conversion of a 1,2-diglyceride iinto a 2-acylglycerol. Third, a 2-acylglycerol is spontaneously converted into a 1-monoglyceride. Fourth, acylhydrolase catalyzes the conversion of a 1-monoglyceride into glycerol. Fifth, glycerol kinase catalyzes the conversion of glycerol into glycerol 3-phosphate. Sixth, glycerol-3-phosphate dehydrogenase (coloured dark green in the image), localized to the mitochondrial inner membrane, catalyzes the conversion of glycerol 3-phosphate into glycerone phosphate.

References:
PMID 22303259, PMID 21477884, PMID 14756771, PMID 12586344, PMID 11130712, PMID 27862469, PMID 11130713